# Cardiolipin Biosynthesis CL(8:0/15:0/i-16:0/17:0) (SMP0231875)

Organism: Homo sapiens
Category: Metabolite Pathway / Metabolic

## Reactions among these elements
1. Dihydroxyacetone phosphate + NADH => Glycerol 3-phosphate + NAD; enzyme: Glycerol-3-phosphate dehydrogenase [NAD(+)], cytoplasmic (GPD1)
2. Octanoyl-CoA + Glycerol 3-phosphate => Coenzyme A + LysoPA(8:0/0:0); enzyme: Glycerol-3-phosphate acyltransferase (GPAM)
3. LysoPA(8:0/0:0) + Pentadecanoyl-CoA => Coenzyme A + PA(8:0/15:0); enzyme: 1-Acyl-sn-glycerol-3-phosphate acyltransferase epsilon

## Proteins
Glycerol-3-phosphate dehydrogenase [NAD(+)], cytoplasmic (GPD1, P21695); 1-Acyl-sn-glycerol-3-phosphate acyltransferase epsilon (AGPAT5, Q9NUQ2); Phosphatidate cytidylyltransferase 2 (CDS2, O95674); CDP-diacylglycerol--glycerol-3-phosphate 3-phosphatidyltransferase, mitochondrial (PGS1, Q32NB8); Phosphatidylglycerophosphatase and protein-tyrosine phosphatase 1 (PTPMT1, Q8WUK0); Cardiolipin synthase (CRLS1, Q9UJA2); Glycerol-3-phosphate acyltransferase

## Genes in the diagram
GPAM

## Metabolites
Coenzyme A; Cytidine monophosphate; Cytidine triphosphate; Dihydroxyacetone phosphate; Glycerol 3-phosphate; Hydrogen Ion; LysoPA(8:0/0:0); NAD; NADH; Octanoyl-CoA; PA(8:0/15:0); Pentadecanoyl-CoA; PG(16:0/16:0); Phosphate; Pyrophosphate; Water

## Description
Cardiolipin (CL) is an important component of the inner mitochondrial membrane where it constitutes about 20% of the total lipid composition. It is essential for the optimal function of numerous enzymes that are involved in mitochondrial energy metabolism (Wikipedia). Cardiolipin biosynthesis occurs mainly in the mitochondria, but there also exists an alternative synthesis route for CDP-diacylglycerol that takes place in the endoplasmic reticulum. This second route may supplement this pathway. All membrane-localized enzymes are coloured dark green in the image. First, dihydroxyacetone phosphate (or glycerone phosphate) from glycolysis is used by the cytosolic enzyme glycerol-3-phosphate dehydrogenase [NAD(+)] to synthesize sn-glycerol 3-phosphate. Second, the mitochondrial outer membrane enzyme glycerol-3-phosphate acyltransferase esterifies an acyl-group to the sn-1 position of sn-glycerol 3-phosphate to form 1-acyl-sn-glycerol 3-phosphate (lysophosphatidic acid or LPA). Third, the enzyme 1-acyl-sn-glycerol-3-phosphate acyltransferase converts LPA into phosphatidic acid (PA or 1,2-diacyl-sn-glycerol 3-phosphate) by esterifying an acyl-group to the sn-2 position of the glycerol backbone. PA is then transferred to the inner mitochondrial membrane to continue cardiolipin synthesis. Fourth, magnesium-dependent phosphatidate cytidylyltransferase catalyzes the conversion of PA into CDP-diacylglycerol. Fifth, CDP-diacylglycerol--glycerol-3-phosphate 3-phosphatidyltransferase synthesizes phosphatidylglycerophosphate (PGP). Sixth, phosphatidylglycerophosphatase and protein-tyrosine phosphatase dephosphorylates PGP to form phosphatidylglycerol (PG). Last, cardiolipin synthase catalyzes the synthesis of cardiolipin by transferring a phosphatidyl group from a second CDP-diacylglycerol to PG. It requires a divalent metal cation cofactor.

## References
PMID 16678169, PMID 21173190, PMID 22409430, PMID 18238778, PMID 16460752, PMID 24549054, PMID 7772607, PMID 14702039, PMID 17974005